Path2Models BMID000000141666: Alanine, aspartate and glutamate metabolism
Organism: Acetobacter pasteurianus IFO 3283-01-42C
26 reactions and 49 genes.
The model assigns no subsystems; reactions are grouped by the KEGG pathway of their KEGG reaction, so a group may be only a fragment of its pathway. Arrows are two-way because the pipeline did not curate directions.

1. 5-phosphoribosylamine:diphosphate phospho-alpha-D-ribosyltransferase (glutamate-amidating), EC 2.4.2.14
   H2O + L-glutamine zwitterion + 5-phosphoribosyl diphosphate ⇌ diphosphate(3-) + 5-phosphonato-D-ribosylaminium(1-) + L-glutamate  (intracellular)
   Genes: APA42C_24520 or MetaCyc_GI0T_2458_MONOMER

2. hydrogen-carbonate:L-glutamine amido-ligase (ADP-forming, carbamate-phosphorylating), EC 6.3.5.5
   H2O + 2 ATP + L-glutamine zwitterion + bicarbonate ⇌ 2 H(+) + carbamoyl phosphate(2-) + 2 ADP + L-glutamate + phosphate  (intracellular)
   Genes: APA42C_09870 or APA42C_09880 or MetaCyc_GI0T_989_MONOMER or MetaCyc_GI0T_990_MONOMER

3. carbamoyl-phosphate:L-aspartate carbamoyltransferase, EC 2.1.3.2
   H(+) + N-carbamoyl-L-aspartate(2-) + phosphate ⇌ carbamoyl phosphate(2-) + L-aspartate(1-)  (intracellular)
   Genes: APA42C_07610 or MetaCyc_GI0T_761_MONOMER

4. IMP:L-aspartate ligase (GDP-forming), EC 6.3.4.4
   H(+) + IMP(2-) + L-aspartate(1-) + GTP ⇌ 2 H(+) + GDP(2-) + N(6)-(1,2-dicarboxylatoethyl)-AMP(4-) + phosphate  (intracellular)
   Genes: APA42C_03160 or MetaCyc_GI0T_316_MONOMER

5. N6-(1,2-dicarboxyethyl)AMP AMP-lyase (fumarate-forming), EC 4.3.2.2
   AMP + fumarate(2-) ⇌ N(6)-(1,2-dicarboxylatoethyl)-AMP(4-)  (intracellular)
   Genes: APA42C_12070 or MetaCyc_GI0T_1209_MONOMER

6. L-aspartate:L-glutamine amido-ligase (AMP-forming), EC 6.3.5.4
   H2O + ATP + L-glutamine zwitterion + L-aspartate(1-) ⇌ H(+) + diphosphate(3-) + AMP + L-asparagine zwitterion + L-glutamate  (intracellular)
   Genes: APA42C_17360 or APA42C_15480 or APA42C_19810 or APA42C_19820 or APA42C_21620 or MetaCyc_GI0T_1738_MONOMER

7. L-Asparagine amidohydrolase, EC 3.5.1.1, 3.5.1.38, 3.5.5.4
   NH4(+) + L-aspartate(1-) ⇌ L-asparagine zwitterion + H2O  (intracellular)
   Genes: APA42C_15480 or APA42C_17360 or MetaCyc_GI0T_1550_MONOMER

8. L-aspartate:ammonia ligase (AMP-forming), EC 6.3.1.1, 6.3.5.4
   H(+) + diphosphate(3-) + AMP + L-asparagine zwitterion ⇌ NH4(+) + ATP + L-aspartate(1-)  (intracellular)
   Genes: APA42C_15480 or APA42C_17360 or MetaCyc_GI0T_1738_MONOMER

9. L-aspartate 4-carboxy-lyase (L-alanine-forming), EC 4.1.1.12
   H(+) + L-aspartate(1-) ⇌ CO(2) + L-alanine zwitterion  (intracellular)
   Genes: APA42C_04430 or APA42C_15490

10. L-Alanine:2-oxoglutarate aminotransferase, EC 2.6.1.2
   pyruvate + L-glutamate ⇌ 2-oxoglutarate + L-alanine zwitterion  (intracellular)
   Genes: APA42C_19530 or APA42C_19540 or APA42C_20750

11. L-Aspartate:2-oxoglutarate aminotransferase, EC 2.6.1.1
   oxaloacetate + L-glutamate ⇌ 2-oxoglutarate + L-aspartate(1-)  (intracellular)
   Genes: APA42C_19530 or APA42C_19540 or APA42C_20750 or MetaCyc_GI0T_443_MONOMER or MetaCyc_GI0T_1551_MONOMER or MetaCyc_GI0T_1955_MONOMER or MetaCyc_GI0T_1956_MONOMER or MetaCyc_GI0T_2077_MONOMER

12. L-Glutamate:NADP+ oxidoreductase (transaminating), EC 1.4.1.13
   H(+) + 2-oxoglutarate + L-glutamine zwitterion + NADPH ⇌ NADP(+) + 2 L-glutamate  (intracellular)
   Genes: APA42C_19810 or APA42C_19820 or APA42C_21620 or APA42C_19530 or APA42C_19540 or APA42C_20750 or APA42C_17360 or MetaCyc_GI0T_1476_MONOMER or MetaCyc_GI0T_1983_MONOMER

13. L-glutamate:NAD+ oxidoreductase (transaminating), EC 1.4.1.14
   H(+) + NADH(2-) + 2-oxoglutarate + L-glutamine zwitterion ⇌ NAD(+) + 2 L-glutamate  (intracellular)
   Genes: APA42C_19810 or APA42C_19820 or APA42C_21620 or APA42C_19530 or APA42C_19540 or APA42C_20750 or APA42C_17360

14. L-Glutamate:ammonia ligase (ADP-forming), EC 6.3.1.2
   H(+) + L-glutamine zwitterion + ADP + phosphate ⇌ NH4(+) + ATP + L-glutamate  (intracellular)
   Genes: APA42C_06310 or MetaCyc_GI0T_631_MONOMER

15. (S)-1-pyrroline-5-carboxylate:NAD+ oxidoreductase, EC 1.5.1.-, 1.5.1.12
   2 H2O + (S)-1-pyrroline-5-carboxylate + NAD(+) ⇌ H(+) + NADH(2-) + L-glutamate  (intracellular)
   Genes: APA42C_07050

16. (S)-1-pyrroline-5-carboxylate:NADP+ oxidoreductase, EC 1.5.1.12
   2 H2O + (S)-1-pyrroline-5-carboxylate + NADP(+) ⇌ H(+) + NADPH + L-glutamate  (intracellular)
   Genes: APA42C_07050 or MetaCyc_GI0T_705_MONOMER

17. L-glutamine:D-fructose-6-phosphate isomerase (deaminating), EC 2.6.1.16
   L-glutamine zwitterion + beta-D-fructofuranose 6-phosphate(2-) ⇌ 2-ammonio-2-deoxy-D-glucopyranose 6-phosphate(1-) + L-glutamate  (intracellular)
   Genes: APA42C_16160 or MetaCyc_GI0T_1618_MONOMER

18. L-Glutamine amidohydrolase, EC 1.4.1.13, 1.4.7.1, 3.5.1.2, 3.5.1.38, 4.3.3.6, 6.3.5.4, 6.3.5.5
   H2O + L-glutamine zwitterion ⇌ NH4(+) + L-glutamate  (intracellular)
   Genes: APA42C_06310 or MetaCyc_GI0T_989_MONOMER or MetaCyc_GI0T_990_MONOMER or MetaCyc_GI0T_1476_MONOMER or MetaCyc_GI0T_1738_MONOMER or MetaCyc_GI0T_1983_MONOMER

19. L-glutamate:NAD+ oxidoreductase (deaminating), EC 1.4.1.2, 1.4.1.3, 1.4.1.4
   H2O + NAD(+) + L-glutamate ⇌ H(+) + NADH(2-) + NH4(+) + 2-oxoglutarate  (intracellular)
   Genes: APA42C_19530 or APA42C_19540 or APA42C_19810 or APA42C_19820 or APA42C_20750 or APA42C_21620

20. L-Glutamate:NADP+ oxidoreductase (deaminating), EC 1.4.1.13, 1.4.1.2, 1.4.1.3, 1.4.1.4
   H2O + NADP(+) + L-glutamate ⇌ H(+) + NH4(+) + 2-oxoglutarate + NADPH  (intracellular)
   Genes: APA42C_19530 or APA42C_19540 or APA42C_19810 or APA42C_19820 or APA42C_20750 or APA42C_21620 or MetaCyc_GI0T_1476_MONOMER or MetaCyc_GI0T_1983_MONOMER

21. 4-aminobutanoate:2-oxoglutarate aminotransferase, EC 2.6.1.19
   4-oxobutanoate + L-glutamate ⇌ 4-aminobutanoate + 2-oxoglutarate  (intracellular)
   Genes: MetaCyc_GI0T_2538_MONOMER

22. Carbon-dioxide:ammonia ligase (ADP-forming,carbamate-phosphorylating), EC 6.3.4.16
   3 H(+) + carbamoyl phosphate(2-) + 2 ADP + phosphate ⇌ CO(2) + NH4(+) + H2O + 2 ATP  (intracellular)
   Genes: MetaCyc_GI0T_989_MONOMER or MetaCyc_GI0T_990_MONOMER

23. Succinate-semialdehyde:NAD+ oxidoreductase, EC 1.2.1.16, 1.2.1.24
   2 H(+) + NADH(2-) + succinate(2-) ⇌ 4-oxobutanoate + H2O + NAD(+)  (intracellular)
   Genes: APA42C_00240 or APA42C_13150 or APA42C_20540 or APA42C_22400 or APA42C_40440 or MetaCyc_GI0T_1744_MONOMER

24. Succinate-semialdehyde:NADP+ oxidoreductase, EC 1.2.1.16, 1.2.1.79
   2 H(+) + succinate(2-) + NADPH ⇌ 4-oxobutanoate + H2O + NADP(+)  (intracellular)
   Genes: APA42C_00240 or APA42C_13150 or APA42C_20540 or APA42C_22400 or APA42C_40440 or MetaCyc_GI0T_2056_MONOMER

25. L-Citrulline:L-aspartate ligase (AMP-forming), EC 6.3.4.5
   H(+) + diphosphate(3-) + AMP + (N(omega)-L-arginino)succinate(1-) ⇌ L-citrulline zwitterion + ATP + L-aspartate(1-)  (intracellular)
   Genes: APA42C_14980 or MetaCyc_GI0T_1500_MONOMER

26. 2-(Nomega-L-arginino)succinate arginine-lyase (fumarate-forming), EC 4.3.2.1
   L-argininium(1+) + fumarate(2-) ⇌ (N(omega)-L-arginino)succinate(1-)  (intracellular)
   Genes: APA42C_08650 or MetaCyc_GI0T_865_MONOMER

Genes: APA42C_24520, MetaCyc_GI0T_2458_MONOMER, APA42C_12070, MetaCyc_GI0T_1209_MONOMER, APA42C_03160, MetaCyc_GI0T_316_MONOMER, APA42C_09870, APA42C_09880, MetaCyc_GI0T_989_MONOMER, MetaCyc_GI0T_990_MONOMER, APA42C_07610, MetaCyc_GI0T_761_MONOMER, APA42C_17360, APA42C_15480, APA42C_19810, APA42C_19820, APA42C_21620, MetaCyc_GI0T_1738_MONOMER, APA42C_04430, APA42C_15490, MetaCyc_GI0T_1550_MONOMER, APA42C_19530, APA42C_19540, APA42C_20750, MetaCyc_GI0T_443_MONOMER, MetaCyc_GI0T_1551_MONOMER, MetaCyc_GI0T_1955_MONOMER, MetaCyc_GI0T_1956_MONOMER, MetaCyc_GI0T_2077_MONOMER, APA42C_14980, MetaCyc_GI0T_1500_MONOMER, APA42C_08650, MetaCyc_GI0T_865_MONOMER, APA42C_00240, APA42C_13150, APA42C_20540, APA42C_22400, APA42C_40440, MetaCyc_GI0T_1744_MONOMER, MetaCyc_GI0T_2056_MONOMER, MetaCyc_GI0T_1476_MONOMER, MetaCyc_GI0T_1983_MONOMER, APA42C_06310, MetaCyc_GI0T_631_MONOMER, APA42C_07050, MetaCyc_GI0T_705_MONOMER, APA42C_16160, MetaCyc_GI0T_1618_MONOMER, MetaCyc_GI0T_2538_MONOMER